De Novo Triacylglycerol Biosynthesis TG(8:0/i-21:0/21:0) (SMP0037788, PW038691)

Organism: Homo sapiens
Category: Metabolic

Summary:
A triglyceride (TG, triacylglycerol, TAG, or triacylglyceride) is an ester derived from glycerol and three fatty acids. Triglycerides are the main constituents of body fat in humans and other animals, as well as vegetable fat. They are also present in the blood to enable the bidirectional transference of adipose fat and blood glucose from the liver, and are a major component of human skin oils. (Wikipedia) De novo biosynthesis of triglycerides is also known as the phosphatidic acid pathway, and it is mainly associated with the liver and adipose tissue. All membrane-localized enzymes are coloured dark green in the image. First, dihydroxyacetone phosphate (or glycerone phosphate) from glycolysis is used by the cytosolic enzyme glycerol-3-phosphate dehydrogenase [NAD(+)] to synthesize sn-glycerol 3-phosphate. Second, the mitochondrial outer membrane enzyme glycerol-3-phosphate acyltransferase esterifies an acyl-group to the sn-1 position of sn-glycerol 3-phosphate to form 1-acyl-sn-glycerol 3-phosphate (lysophosphatidic acid or LPA). The next three steps are localized to the endoplasmic reticulum membrane. The enzyme 1-acyl-sn-glycerol-3-phosphate acyltransferase converts LPA into phosphatidic acid (1,2-diacyl-sn-glycerol 3-phosphate) by esterifying an acyl-group to the sn-2 position of the glycerol backbone. Next, magnesium-dependent phosphatidate phosphatase catalyzes the conversion of phosphatidic acid into diacylglycerol. Last, the enzyme diacylglycerol O-acyltransferase synthesizes triacylglycerol from diacylglycerol and a fatty acyl-CoA.

Proteins:
Glycerol-3-phosphate acyltransferase 1, mitochondrial (GPAM, Q9HCL2); Glycerol-3-phosphate dehydrogenase [NAD(+)], cytoplasmic (GPD1, P21695); 1-acyl-sn-glycerol-3-phosphate acyltransferase alpha (AGPAT1, Q99943); Diacylglycerol O-acyltransferase 1 (DGAT1, O75907); Phosphatidate phosphatase LPIN1 (LPIN1, Q14693)

Metabolites:
Coenzyme A; DG(8:0/i-21:0/0:0); Dihydroxyacetone phosphate; Glycerol 3-phosphate; Heneicosanoyl-CoA; Hydrogen Ion; Isoheneicosanoyl-CoA; LPA(8:0/0:0); NAD; NADH; Octanoyl-CoA; PA(8:0/i-21:0); Phosphate; TG(8:0/i-21:0/21:0); Water

Reactions and transport:
1. NADH + Dihydroxyacetone phosphate + Hydrogen Ion => NAD + Glycerol 3-phosphate; catalyst: Glycerol-3-phosphate dehydrogenase [NAD(+)], cytoplasmic (GPD1)
2. Octanoyl-CoA + Glycerol 3-phosphate => Coenzyme A + LPA(8:0/0:0); catalyst: Glycerol-3-phosphate acyltransferase 1, mitochondrial (GPAM)
3. LPA(8:0/0:0) + Isoheneicosanoyl-CoA => Coenzyme A + PA(8:0/i-21:0); catalyst: 1-acyl-sn-glycerol-3-phosphate acyltransferase alpha (AGPAT1)
4. Water + PA(8:0/i-21:0) => DG(8:0/i-21:0/0:0) + Phosphate; catalyst: Phosphatidate phosphatase LPIN1 (LPIN1)
5. Heneicosanoyl-CoA + DG(8:0/i-21:0/0:0) => Coenzyme A + TG(8:0/i-21:0/21:0); catalyst: Diacylglycerol O-acyltransferase 1 (DGAT1)

Linked pathways:
Glycolysis via Dihydroxyacetone phosphate

References:
PMID 18238778, PMID 21873652, PMID 16214399, PMID 8944226, PMID 24549054, PMID 7772607, PMID 14702039, PMID 17974005